# Vancomycin resistance - Xylella fastidiosa Hib4
KEGG pathway xfh01502
Organism: Xylella fastidiosa Hib4 (Prokaryotes > Bacteria > other Gammaproteobacteria > Xylella)
Genes are placed on KEGG's reference pathway by orthology. The organism may not use every step.
Class: Human Diseases > Drug resistance: antimicrobial

Genes:
  XFHB_11295: phospho-N-acetylmuramoyl-pentapeptide-transferase [K01000; EC 2.7.8.13]
  alr (XFHB_11075): alanine racemase [K01775; EC 5.1.1.1]
  XFHB_11275: D-alanine--D-alanine ligase [K01921; EC 6.3.2.4]
  XFHB_11300: UDP-N-acetylmuramoylalanyl-D-glutamyl-2,6-diaminopimelate--D-alanyl-D-alanine ligase [K01929; EC 6.3.2.10]
  murG (XFHB_11285): UDP-diphospho-muramoylpentapeptide beta-N-acetylglucosaminyltransferase [K02563; EC 2.4.1.227]
